ELEG2014-04.16 (ImNotaGit/MTA): galactose degradation
Organism: an organism or community that the file does not name
9 reactions and 7 genes.

reaction | equation | compartment | EC | gene rule | PMID
R_RXN_1685_c: RXN 1685 c | Alpha-D-glucose + ATP => Alpha-D-glucose 6-phosphate + 2 H+ + ADP | cytosol | 2.7.1.1 | (F14B4.2) or (Y77E11A.1) or (H25P06.1) | 18383023
R_RXN_1685_m: RXN 1685 m | Alpha-D-glucose + ATP => Alpha-D-glucose 6-phosphate + 2 H+ + ADP | mitochondrion | 2.7.1.1 | H25P06.1 | -
R_RXN_1685_n: RXN 1685 n | Alpha-D-glucose + ATP => Alpha-D-glucose 6-phosphate + 2 H+ + ADP | nucleus | 2.7.1.1 | (F14B4.2) or (Y77E11A.1) or (H25P06.1) | 18383023
R_ALDOSE1EPIM_RXN_n: D-galactose 1-epimerase | galactose <=> Alpha-D-galactose | nucleus | 5.1.3.3 | Y19D10A.16 | -
R_ALDOSE1EPIM_RXN_m: D-galactose 1-epimerase | galactose <=> Alpha-D-galactose | mitochondrion | 5.1.3.3 | Y19D10A.16 | -
R_RXN_10639_c: RXN 10639 c | Alpha-D-glucose 1-phosphate <=> Beta-D-glucose 1-phosphate | cytosol | - | - | -
R_BETA_PHOSPHOGLUCOMUTASE_RXN_c: β-phosphoglucomutase | Beta-D-glucose 1-phosphate <=> Beta-D-glucose-6-phosphate | cytosol | 5.4.2.6 | - | -
R_BETAGALACTOSID_RXN_c: β-galactosidase | H2O + lactose <=> Beta-D-glucose + galactose | cytosol | 3.2.1.23 | (H22K11.2) or (T19B10.3) | -
R_ALDOSE1EPIM_RXN_c: D-galactose 1-epimerase | galactose <=> Alpha-D-galactose | cytosol | 5.1.3.3 | (C01B4.6) or (Y19D10A.16) | -